1382925.3 (emmamglass/reconstructor): Phenylalanine metabolism
Organism: Helicobacter pylori oki673
6 reactions and 6 genes.
The model file names no subsystems; reactions are grouped by the subsystem or pathway that their identifiers have in BiGG, VMH, KEGG or MetaCyc, so a group may be only a fragment of its pathway.
Gene identifiers with a prefix, such as crx:CRECT_1183, appear to be sequence matches in KEGG and can belong to other species.

reaction | equation | compartment | EC | gene rule | PMID
2-hydroxy-6-ketononotrienedioate hydrolase | 2-Hydroxy-6-ketononatrienedioate + H2O -> H+ + Fumarate + Oxopent-4-enoate | cytosol | 3.7.1.-, 3.7.1.14 | crx:CRECT_1183 | -
2-oxopent-4-enoate hydratase | Oxopent-4-enoate + H2O <-> 4-Hydroxy-2-oxovalerate | cytosol | 4.2.1.80 | ebw:BWG_0239 | -
2-Hydroxy-6-Oxonona-2,4-Diene-1,9-Dioate Succinylhydrolase | 2-Hydroxy-6-oxonona-2,4-diene-1,9-dioate + H2O -> Succinate + H+ + Oxopent-4-enoate | cytosol | 3.7.1.-, 3.7.1.14 | crx:CRECT_1183 | -
2-phenylacetamide amidohydrolase | 2-Phenylacetamide + H2O + H+ <-> NH3 + PACT | cytosol | 3.5.1.4 | hpj:jhp_0279 | -
Phenylacetate-Coa Ligase | PACT + ATP + CoA -> Phenylacetyl-CoA + PPi + AMP + 2 H+ | cytosol | 6.2.1.30 | dwd:DSCW_47150 or dalk:DSCA_28400 | -
Phenylalanine Transaminase | L-Glutamate + Phenylpyruvate <-> 2-Oxoglutarate + L-Phenylalanine | cytosol | 2.6.1.1, 2.6.1.5, 2.6.1.57 | hpyg:HPOKI673_03410 | -

Genes: dwd:DSCW_47150, dalk:DSCA_28400, ebw:BWG_0239, crx:CRECT_1183, hpj:jhp_0279, hpyg:HPOKI673_03410